One subsystem of AGORA2 Bacillus cereus HuA4 10, a genome-scale metabolic model of Bacillus cereus HuA4 10, version 2.01: 4 reactions and 7 genes.

1. Adenine Phosphoribosyltransferase, EC 2.4.2.7, 2.4.2.8
   Adenine + 5-Phospho-alpha-D-ribose 1-diphosphate → AMP + Diphosphate  (cytosol)
   Genes: WP_002015305.1 or IGC_RS05700

2. Guanine Phosphoribosyltransferase, EC 2.4.2.22, 2.4.2.7, 2.4.2.8
   Guanine + 5-Phospho-alpha-D-ribose 1-diphosphate → GMP + Diphosphate  (cytosol)
   Genes: IGC_RS00075 or IGC_RS03525

3. Hypoxanthine Phosphoribosyltransferase (Hypoxanthine), EC 2.4.2.8
   Hypoxanthine + 5-Phospho-alpha-D-ribose 1-diphosphate → IMP + Diphosphate  (cytosol)
   Genes: IGC_RS03525 or IGC_RS00075

4. uracil phosphoribosyltransferase, EC 2.4.2.9
   5-Phospho-alpha-D-ribose 1-diphosphate + uracil → Diphosphate + UMP  (cytosol)
   Genes: IGC_RS08365 and (IGC_RS08365 or WP_002113046.1 or IGC_RS01225)

Subsystem: Nucleotide salvage pathway